A KEGG organism pathway
Organism: Rubrobacter marinus (Prokaryotes > Bacteria > Actinomycetota > Rubrobacter)
Derived from the reference map by orthology, which does not show that the pathway is active here.

Reaction sequence 1 (genes listed for only part of it):
(1) D-Fructose 6-phosphate => D-Glucosamine 6-phosphate. L-Glutamine + D-Fructose 6-phosphate <=> L-Glutamate + D-Glucosamine 6-phosphate (R00768, EC 2.6.1.16). Catalysed by glutamine---fructose-6-phosphate transaminase (isomerizing): glmS (GBA65_14315).
(2) D-Glucosamine 6-phosphate => alpha-D-Glucosamine 1-phosphate. Reaction R02060. No gene is listed for this step.
(3) alpha-D-Glucosamine 1-phosphate => N-Acetyl-alpha-D-glucosamine 1-phosphate. Acetyl-CoA + alpha-D-Glucosamine 1-phosphate <=> CoA + N-Acetyl-alpha-D-glucosamine 1-phosphate (R05332, EC 2.3.1.157). Catalysed by bifunctional UDP-N-acetylglucosamine pyrophosphorylase / glucosamine-1-phosphate N-acetyltransferase: glmU (GBA65_13770).
(4) N-Acetyl-alpha-D-glucosamine 1-phosphate => UDP-N-acetyl-alpha-D-glucosamine. UTP + N-Acetyl-alpha-D-glucosamine 1-phosphate <=> Diphosphate + UDP-N-acetyl-alpha-D-glucosamine (R00416, EC 2.7.7.23). Catalysed by bifunctional UDP-N-acetylglucosamine pyrophosphorylase / glucosamine-1-phosphate N-acetyltransferase: glmU.
(5) UDP-N-acetyl-alpha-D-glucosamine => UDP-N-acetyl-3-(1-carboxyvinyl)-D-glucosamine. Phosphoenolpyruvate + UDP-N-acetyl-alpha-D-glucosamine <=> UDP-N-acetyl-3-(1-carboxyvinyl)-D-glucosamine + Orthophosphate (R00660, EC 2.5.1.7). Catalysed by UDP-N-acetylglucosamine 1-carboxyvinyltransferase: murA (GBA65_09505).
(6) UDP-N-acetyl-3-(1-carboxyvinyl)-D-glucosamine => UDP-N-acetylmuramate. Reaction R03191 or R03192. No gene is listed for this step.

Reaction sequence 2 (genes listed for only part of it):
(1) D-Mannose => D-Mannose 6-phosphate. Reaction R01326. No gene is listed for this step.
(2) D-Mannose 6-phosphate <=> D-Mannose 1-phosphate (R01818, EC 5.4.2.8). Catalysed by phosphomannomutase: manB (GBA65_12390); mannose-1-phosphate guanylyltransferase / phosphomannomutase: GBA65_10650.
(3) D-Mannose 1-phosphate => GDP-mannose. GTP + D-Mannose 1-phosphate <=> Diphosphate + GDP-mannose (R00885, EC 2.7.7.13). Catalysed by mannose-1-phosphate guanylyltransferase: GBA65_09575; mannose-1-phosphate guanylyltransferase / phosphomannomutase: GBA65_10650.

Further reactions:
* D-glycero-beta-D-manno-Heptose 7-phosphate => D-glycero-beta-D-manno-Heptose 1,7-bisphosphate. ATP + D-glycero-beta-D-manno-Heptose 7-phosphate <=> ADP + D-glycero-beta-D-manno-Heptose 1,7-bisphosphate (R05646, EC 2.7.1.167). Catalysed by D-beta-D-heptose 7-phosphate kinase / D-beta-D-heptose 1-phosphate adenosyltransferase: GBA65_19700; D-glycero-beta-D-manno-heptose-7-phosphate kinase: GBA65_11775.
* D-glycero-beta-D-manno-Heptose 1-phosphate => ADP-D-glycero-beta-D-manno-heptose. ATP + D-glycero-beta-D-manno-Heptose 1-phosphate <=> Diphosphate + ADP-D-glycero-beta-D-manno-heptose (R05644, EC 2.7.7.70). Catalysed by D-beta-D-heptose 7-phosphate kinase / D-beta-D-heptose 1-phosphate adenosyltransferase: GBA65_19700; D-glycero-beta-D-manno-heptose 1-phosphate adenylyltransferase: rfaE2 (GBA65_13850).
* alpha-D-Glucose => alpha-D-Glucose 6-phosphate. ATP + alpha-D-Glucose <=> ADP + alpha-D-Glucose 6-phosphate (R01786, EC 2.7.1.2). Catalysed by glucokinase: GBA65_01670, GBA65_13820.
* alpha-D-Glucose => alpha-D-Glucose 6-phosphate. Polyphosphate + alpha-D-Glucose <=> Polyphosphate + alpha-D-Glucose 6-phosphate (R02189, EC 2.7.1.63). Catalysed by polyphosphate glucokinase: GBA65_12210.
* UDP-glucose => UDP-glucuronate. UDP-glucose + H2O + 2 NAD+ <=> UDP-glucuronate + 2 NADH + 2 H+ (R00286, EC 1.1.1.22). Catalysed by UDPglucose 6-dehydrogenase: GBA65_18905.
* UDP-N-acetyl-alpha-D-glucosamine <=> UDP-N-acetyl-D-mannosamine (R00420, EC 5.1.3.14). Catalysed by UDP-N-acetylglucosamine 2-epimerase (non-hydrolysing): GBA65_03345, GBA65_20775.
* UDP-glucose <=> UDP-alpha-D-galactose (R00291, EC 5.1.3.2). Catalysed by UDP-glucose 4-epimerase: GBA65_03180, GBA65_03325.
* dTDP-6-deoxy-beta-L-talose <=> dTDP-L-rhamnose (R10279, EC 5.1.3.25). Catalysed by dTDP-L-rhamnose 4-epimerase: GBA65_01950.
* alpha-D-Glucose 6-phosphate <=> D-Fructose 6-phosphate (R13199, EC 5.3.1.9). Catalysed by glucose-6-phosphate isomerase: GBA65_18870.
* UDP-glucose => UDP-6-sulfoquinovose. UDP-glucose + Sulfite <=> UDP-6-sulfoquinovose + H2O (R05775, EC 3.13.1.1). Catalysed by UDP-sulfoquinovose synthase: GBA65_03175, GBA65_11540.
* D-Fructose => D-Fructose 6-phosphate. ATP + D-Fructose <=> ADP + D-Fructose 6-phosphate (R00760, EC 2.7.1.4). Catalysed by fructokinase: GBA65_05030.

This pathway is Biosynthesis of nucleotide sugars - Rubrobacter marinus.
KEGG pathway rmar01250
Class: Pathway map
